Keratan sulfate biosynthesis in Homo sapiens
Subsystem of Generic genome-scale metabolic model of Homo sapiens (QuantitativeBiology/ai-hackathon-humangem), a genome-scale metabolic model of Homo sapiens. It holds 59 reactions and 21 genes.

1. N-acetyllactosaminide alpha-2,3-sialyltransferase (CMP-N-acetylneuraminate), EC 2.4.3.6
   CMP-N-acetylneuraminate + l2fn2m2masn -> CMP + H+ + keratan sulfate I biosynthesis, precursor 1  (Golgi apparatus)
   Genes: ST3GAL4 or ST3GAL3

2. UDP-GlcNAc:betaGal beta-1,3-N-acetylglucosaminyltransferase, EC 2.4.1.-
   keratan sulfate I biosynthesis, precursor 1 + UDP-N-acetylglucosamine -> H+ + keratan sulfate I biosynthesis, precursor 2 + UDP  (Golgi apparatus)
   Genes: B3GNT7 or B3GNT2 or B4GAT1 or B3GNT4 or B3GNT8 or B3GNT3

3. beta-1,4-galactosyltransferase (keratan sulfate I biosynthesis, precursor 2), EC 2.4.1.-
   keratan sulfate I biosynthesis, precursor 2 + UDP-galactose -> H+ + keratan sulfate I biosynthesis, precursor 3 + UDP  (Golgi apparatus)
   Genes: B4GALT1 or B4GALT2 or B4GALT5 or B4GALT3

4. UDP-GlcNAc:betaGal beta-1,3-N-acetylglucosaminyltransferase, EC 2.4.1.-
   keratan sulfate I biosynthesis, precursor 3 + UDP-N-acetylglucosamine -> H+ + keratan sulfate I biosynthesis, precursor 4 + UDP  (Golgi apparatus)
   Genes: B3GNT7 or B3GNT2 or B4GAT1 or B3GNT4 or B3GNT8 or B3GNT3

5. carbohydrate sulfotransferase (keratan sulfate I biosynthesis, precursor 4), EC 2.8.2.-
   keratan sulfate I biosynthesis, precursor 4 + PAPS -> H+ + keratan sulfate I biosynthesis, precursor 5 + PAP  (Golgi apparatus)
   Genes: CHST4 or CHST2 or CHST6

6. beta-1,4-galactosyltransferase (keratan sulfate I biosynthesis, precursor 5), EC 2.4.1.-
   keratan sulfate I biosynthesis, precursor 5 + UDP-galactose -> H+ + keratan sulfate I biosynthesis, precursor 6 + UDP  (Golgi apparatus)
   Genes: B4GALT1 or B4GALT2 or B4GALT5 or B4GALT3

7. UDP-GlcNAc:betaGal beta-1,3-N-acetylglucosaminyltransferase, EC 2.4.1.-
   keratan sulfate I biosynthesis, precursor 6 + UDP-N-acetylglucosamine -> H+ + keratan sulfate I biosynthesis, precursor 7 + UDP  (Golgi apparatus)
   Genes: B3GNT7 or B3GNT2 or B4GAT1 or B3GNT4 or B3GNT8 or B3GNT3

8. carbohydrate sulfotransferase (keratan sulfate I biosynthesis, precursor 7), EC 2.8.2.-
   keratan sulfate I biosynthesis, precursor 7 + PAPS -> H+ + keratan sulfate I biosynthesis, precursor 8 + PAP  (Golgi apparatus)
   Genes: CHST4 or CHST2 or CHST6

9. beta-1,4-galactosyltransferase (keratan sulfate I biosynthesis, precursor 8), EC 2.4.1.-
   keratan sulfate I biosynthesis, precursor 8 + UDP-galactose -> H+ + keratan sulfate I biosynthesis, precursor 9 + UDP  (Golgi apparatus)
   Genes: B4GALT1 or B4GALT2 or B4GALT5 or B4GALT3

10. UDP-GlcNAc:betaGal beta-1,3-N-acetylglucosaminyltransferase, EC 2.4.1.-
   keratan sulfate I biosynthesis, precursor 9 + UDP-N-acetylglucosamine -> H+ + keratan sulfate I biosynthesis, precursor 10 + UDP  (Golgi apparatus)
   Genes: B3GNT7 or B3GNT2 or B4GAT1 or B3GNT4 or B3GNT8 or B3GNT3

11. carbohydrate sulfotransferase (keratan sulfate I biosynthesis, precursor 10), EC 2.8.2.-
   keratan sulfate I biosynthesis, precursor 10 + PAPS -> H+ + keratan sulfate I biosynthesis, precursor 11 + PAP  (Golgi apparatus)
   Genes: CHST4 or CHST2 or CHST6

12. beta-1,4-galactosyltransferase (keratan sulfate I biosynthesis, precursor 11), EC 2.4.1.-
   keratan sulfate I biosynthesis, precursor 11 + UDP-galactose -> H+ + keratan sulfate I biosynthesis, precursor 12 + UDP  (Golgi apparatus)
   Genes: B4GALT1 or B4GALT2 or B4GALT5 or B4GALT3

13. UDP-GlcNAc:betaGal beta-1,3-N-acetylglucosaminyltransferase, EC 2.4.1.-
   keratan sulfate I biosynthesis, precursor 12 + UDP-N-acetylglucosamine -> H+ + keratan sulfate I biosynthesis, precursor 13 + UDP  (Golgi apparatus)
   Genes: B3GNT7 or B3GNT2 or B4GAT1 or B3GNT4 or B3GNT8 or B3GNT3

14. carbohydrate sulfotransferase (keratan sulfate I biosynthesis, precursor 13), EC 2.8.2.-
   keratan sulfate I biosynthesis, precursor 13 + PAPS -> H+ + keratan sulfate I biosynthesis, precursor 14 + PAP  (Golgi apparatus)
   Genes: CHST4 or CHST2 or CHST6

15. beta-1,4-galactosyltransferase (keratan sulfate I biosynthesis, precursor 14), EC 2.4.1.-
   keratan sulfate I biosynthesis, precursor 14 + UDP-galactose -> H+ + keratan sulfate I biosynthesis, precursor 15 + UDP  (Golgi apparatus)
   Genes: B4GALT1 or B4GALT2 or B4GALT5 or B4GALT3

16. UDP-GlcNAc:betaGal beta-1,3-N-acetylglucosaminyltransferase, EC 2.4.1.-
   keratan sulfate I biosynthesis, precursor 15 + UDP-N-acetylglucosamine -> H+ + keratan sulfate I biosynthesis, precursor 16 + UDP  (Golgi apparatus)
   Genes: B3GNT7 or B3GNT2 or B4GAT1 or B3GNT4 or B3GNT8 or B3GNT3

17. carbohydrate sulfotransferase (keratan sulfate I biosynthesis, precursor 16), EC 2.8.2.-
   keratan sulfate I biosynthesis, precursor 16 + PAPS -> H+ + keratan sulfate I biosynthesis, precursor 17 + PAP  (Golgi apparatus)
   Genes: CHST4 or CHST2 or CHST6

18. beta-1,4-galactosyltransferase (keratan sulfate I biosynthesis, precursor 17), EC 2.4.1.-
   keratan sulfate I biosynthesis, precursor 17 + UDP-galactose -> H+ + keratan sulfate I biosynthesis, precursor 18 + UDP  (Golgi apparatus)
   Genes: B4GALT1 or B4GALT2 or B4GALT5 or B4GALT3

19. UDP-GlcNAc:betaGal beta-1,3-N-acetylglucosaminyltransferase, EC 2.4.1.-
   keratan sulfate I biosynthesis, precursor 18 + UDP-N-acetylglucosamine -> H+ + keratan sulfate I biosynthesis, precursor 19 + UDP  (Golgi apparatus)
   Genes: B3GNT7 or B3GNT2 or B4GAT1 or B3GNT4 or B3GNT8 or B3GNT3

20. carbohydrate sulfotransferase (keratan sulfate I biosynthesis, precursor 19), EC 2.8.2.-
   keratan sulfate I biosynthesis, precursor 19 + PAPS -> H+ + keratan sulfate I biosynthesis, precursor 20 + PAP  (Golgi apparatus)
   Genes: CHST4 or CHST2 or CHST6

21. beta-1,4-galactosyltransferase (keratan sulfate I biosynthesis, precursor 20), EC 2.4.1.-
   keratan sulfate I biosynthesis, precursor 20 + UDP-galactose -> H+ + keratan sulfate I biosynthesis, precursor 21 + UDP  (Golgi apparatus)
   Genes: B4GALT1 or B4GALT2 or B4GALT5 or B4GALT3

22. UDP-GlcNAc:betaGal beta-1,3-N-acetylglucosaminyltransferase, EC 2.4.1.-
   keratan sulfate I biosynthesis, precursor 21 + UDP-N-acetylglucosamine -> H+ + keratan sulfate I biosynthesis, precursor 22 + UDP  (Golgi apparatus)
   Genes: B3GNT7 or B3GNT2 or B4GAT1 or B3GNT4 or B3GNT8 or B3GNT3

23. carbohydrate sulfotransferase (keratan sulfate I biosynthesis, precursor 22), EC 2.8.2.-
   keratan sulfate I biosynthesis, precursor 22 + PAPS -> H+ + keratan sulfate I biosynthesis, precursor 23 + PAP  (Golgi apparatus)
   Genes: CHST4 or CHST2 or CHST6

24. beta-1,4-galactosyltransferase (keratan sulfate I biosynthesis, precursor 23), EC 2.4.1.-
   keratan sulfate I biosynthesis, precursor 23 + UDP-galactose -> H+ + keratan sulfate I biosynthesis, precursor 24 + UDP  (Golgi apparatus)
   Genes: B4GALT1 or B4GALT2 or B4GALT5 or B4GALT3

25. UDP-GlcNAc:betaGal beta-1,3-N-acetylglucosaminyltransferase, EC 2.4.1.-
   keratan sulfate I biosynthesis, precursor 24 + UDP-N-acetylglucosamine -> H+ + keratan sulfate I biosynthesis, precursor 25 + UDP  (Golgi apparatus)
   Genes: B3GNT7 or B3GNT2 or B4GAT1 or B3GNT4 or B3GNT8 or B3GNT3

26. carbohydrate sulfotransferase (keratan sulfate I biosynthesis, precursor 25), EC 2.8.2.-
   keratan sulfate I biosynthesis, precursor 25 + PAPS -> H+ + keratan sulfate I biosynthesis, precursor 26 + PAP  (Golgi apparatus)
   Genes: CHST4 or CHST2 or CHST6

27. beta-1,4-galactosyltransferase (keratan sulfate I biosynthesis, precursor 26), EC 2.4.1.-
   keratan sulfate I biosynthesis, precursor 26 + UDP-galactose -> H+ + keratan sulfate I biosynthesis, precursor 27 + UDP  (Golgi apparatus)
   Genes: B4GALT1 or B4GALT2 or B4GALT5 or B4GALT3

28. UDP-GlcNAc:betaGal beta-1,3-N-acetylglucosaminyltransferase, EC 2.4.1.-
   keratan sulfate I biosynthesis, precursor 27 + UDP-N-acetylglucosamine -> H+ + keratan sulfate I biosynthesis, precursor 28 + UDP  (Golgi apparatus)
   Genes: B3GNT7 or B3GNT2 or B4GAT1 or B3GNT4 or B3GNT8 or B3GNT3

29. carbohydrate sulfotransferase (keratan sulfate I biosynthesis, precursor 28), EC 2.8.2.-
   keratan sulfate I biosynthesis, precursor 28 + PAPS -> H+ + keratan sulfate I biosynthesis, precursor 29 + PAP  (Golgi apparatus)
   Genes: CHST4 or CHST2 or CHST6

30. beta-1,4-galactosyltransferase (keratan sulfate I biosynthesis, precursor 29), EC 2.4.1.-
   keratan sulfate I biosynthesis, precursor 29 + UDP-galactose -> H+ + keratan sulfate I biosynthesis, precursor 30 + UDP  (Golgi apparatus)
   Genes: B4GALT1 or B4GALT2 or B4GALT5 or B4GALT3

31. UDP-GlcNAc:betaGal beta-1,3-N-acetylglucosaminyltransferase, EC 2.4.1.-
   keratan sulfate I biosynthesis, precursor 30 + UDP-N-acetylglucosamine -> H+ + keratan sulfate I biosynthesis, precursor 31 + UDP  (Golgi apparatus)
   Genes: B3GNT7 or B3GNT2 or B4GAT1 or B3GNT4 or B3GNT8 or B3GNT3

32. carbohydrate sulfotransferase (keratan sulfate I biosynthesis, precursor 31), EC 2.8.2.-
   keratan sulfate I biosynthesis, precursor 31 + PAPS -> H+ + keratan sulfate I biosynthesis, precursor 32 + PAP  (Golgi apparatus)
   Genes: CHST4 or CHST2 or CHST6

33. beta-1,4-galactosyltransferase (keratan sulfate I biosynthesis, precursor 32), EC 2.4.1.-
   keratan sulfate I biosynthesis, precursor 32 + UDP-galactose -> H+ + keratan sulfate I biosynthesis, precursor 33 + UDP  (Golgi apparatus)
   Genes: B4GALT1 or B4GALT2 or B4GALT5 or B4GALT3

34. UDP-GlcNAc:betaGal beta-1,3-N-acetylglucosaminyltransferase, EC 2.4.1.-
   keratan sulfate I biosynthesis, precursor 33 + UDP-N-acetylglucosamine -> H+ + keratan sulfate I biosynthesis, precursor 34 + UDP  (Golgi apparatus)
   Genes: B3GNT7 or B3GNT2 or B4GAT1 or B3GNT4 or B3GNT8 or B3GNT3

35. carbohydrate sulfotransferase (keratan sulfate I biosynthesis, precursor 34), EC 2.8.2.-
   keratan sulfate I biosynthesis, precursor 34 + PAPS -> H+ + keratan sulfate I biosynthesis, precursor 35 + PAP  (Golgi apparatus)
   Genes: CHST4 or CHST2 or CHST6

36. beta-1,4-galactosyltransferase (keratan sulfate I biosynthesis, precursor 35), EC 2.4.1.-
   keratan sulfate I biosynthesis, precursor 35 + UDP-galactose -> H+ + keratan sulfate I biosynthesis, precursor 36 + UDP  (Golgi apparatus)
   Genes: B4GALT1 or B4GALT2 or B4GALT5 or B4GALT3

37. chondroitin 6-sulfotransferase (keratan sulfate I biosynthesis, precursor 36), EC 2.8.2.17, 2.8.2.21
   keratan sulfate I biosynthesis, precursor 36 + PAPS -> H+ + keratan sulfate I + PAP  (Golgi apparatus)
   Genes: CHST3 or CHST7 or CHST1

38. beta-galactoside alpha-2,3-sialyltransferase (CMP-N-acetylneuraminate), EC 2.4.3.4
   CMP-N-acetylneuraminate + core 2 -> CMP + H+ + keratan sulfate II biosynthesis, precursor 1  (Golgi apparatus)
   Genes: ST3GAL1 or ST3GAL4 or ST3GAL2

39. beta-1,4-galactosyltransferase (keratan sulfate II biosynthesis, precursor 1), EC 2.4.1.-
   keratan sulfate II biosynthesis, precursor 1 + UDP-galactose -> H+ + keratan sulfate II biosynthesis, precursor 2 + UDP  (Golgi apparatus)
   Genes: B4GALT1 or B4GALT2 or B4GALT5 or B4GALT3

40. UDP-GlcNAc:betaGal beta-1,3-N-acetylglucosaminyltransferase, EC 2.4.1.-
   keratan sulfate II biosynthesis, precursor 2 + UDP-N-acetylglucosamine -> H+ + keratan sulfate II biosynthesis, precursor 3 + UDP  (Golgi apparatus)
   Genes: B3GNT7 or B3GNT2 or B4GAT1 or B3GNT4 or B3GNT8 or B3GNT3

41. beta-1,4-galactosyltransferase (keratan sulfate II biosynthesis, precursor 3), EC 2.4.1.-
   keratan sulfate II biosynthesis, precursor 3 + UDP-galactose -> H+ + keratan sulfate II biosynthesis, precursor 4 + UDP  (Golgi apparatus)
   Genes: B4GALT1 or B4GALT2 or B4GALT5 or B4GALT3

42. UDP-GlcNAc:betaGal beta-1,3-N-acetylglucosaminyltransferase, EC 2.4.1.-
   keratan sulfate II biosynthesis, precursor 4 + UDP-N-acetylglucosamine -> H+ + keratan sulfate II biosynthesis, precursor 5 + UDP  (Golgi apparatus)
   Genes: B3GNT7 or B3GNT2 or B4GAT1 or B3GNT4 or B3GNT8 or B3GNT3

43. carbohydrate sulfotransferase (keratan sulfate II biosynthesis, precursor 5), EC 2.8.2.-
   keratan sulfate II biosynthesis, precursor 5 + PAPS -> H+ + keratan sulfate II biosynthesis, precursor 6 + PAP  (Golgi apparatus)
   Genes: CHST4 or CHST2 or CHST6

44. beta-1,4-galactosyltransferase (keratan sulfate II biosynthesis, precursor 6), EC 2.4.1.-
   keratan sulfate II biosynthesis, precursor 6 + UDP-galactose -> H+ + keratan sulfate II biosynthesis, precursor 7 + UDP  (Golgi apparatus)
   Genes: B4GALT1 or B4GALT2 or B4GALT5 or B4GALT3

45. UDP-GlcNAc:betaGal beta-1,3-N-acetylglucosaminyltransferase, EC 2.4.1.-
   keratan sulfate II biosynthesis, precursor 7 + UDP-N-acetylglucosamine -> H+ + keratan sulfate II biosynthesis, precursor 8 + UDP  (Golgi apparatus)
   Genes: B3GNT7 or B3GNT2 or B4GAT1 or B3GNT4 or B3GNT8 or B3GNT3

46. carbohydrate sulfotransferase (keratan sulfate II biosynthesis, precursor 8), EC 2.8.2.-
   keratan sulfate II biosynthesis, precursor 8 + PAPS -> H+ + keratan sulfate II biosynthesis, precursor 9 + PAP  (Golgi apparatus)
   Genes: CHST5 or CHST4 or CHST2 or CHST6

47. beta-1,4-galactosyltransferase (keratan sulfate II biosynthesis, precursor 9), EC 2.4.1.-
   keratan sulfate II biosynthesis, precursor 9 + UDP-galactose -> H+ + keratan sulfate II biosynthesis, precursor 10 + UDP  (Golgi apparatus)
   Genes: B4GALT1 or B4GALT2 or B4GALT5 or B4GALT3

48. chondroitin 6-sulfotransferase (keratan sulfate II biosynthesis, precursor 10), EC 2.8.2.17, 2.8.2.21
   keratan sulfate II biosynthesis, precursor 10 + PAPS -> H+ + keratan sulfate II (core 2-linked) + PAP  (Golgi apparatus)
   Genes: CHST3 or CHST7 or CHST1

49. beta-1,4-galactosyltransferase (core 4), EC 2.4.1.-
   core 4 + 2 UDP-galactose -> 2 H+ + keratan sulfate II (core 4-linked), biosynthesis, precursor 1 + 2 UDP  (Golgi apparatus)
   Genes: B4GALT1 or B4GALT2 or B4GALT5 or B4GALT3

50. beta-galactoside alpha-2,3-sialyltransferase (CMP-N-acetylneuraminate), EC 2.4.3.4
   CMP-N-acetylneuraminate + keratan sulfate II (core 4-linked), biosynthesis, precursor 1 -> CMP + H+ + keratan sulfate II (core 4-linked), biosynthesis, precursor 2  (Golgi apparatus)
   Genes: ST3GAL1 or ST3GAL4 or ST3GAL2

51. UDP-GlcNAc:betaGal beta-1,3-N-acetylglucosaminyltransferase, EC 2.4.1.-
   keratan sulfate II (core 4-linked), biosynthesis, precursor 2 + UDP-N-acetylglucosamine -> H+ + keratan sulfate II (core 4-linked), biosynthesis, precursor 3 + UDP  (Golgi apparatus)
   Genes: B3GNT7 or B3GNT2 or B4GAT1 or B3GNT4 or B3GNT8 or B3GNT3

52. beta-1,4-galactosyltransferase, EC 2.4.1.-
   keratan sulfate II (core 4-linked), biosynthesis, precursor 3 + UDP-galactose -> H+ + keratan sulfate II (core 4-linked), biosynthesis, precursor 4 + UDP  (Golgi apparatus)
   Genes: B4GALT1 or B4GALT2 or B4GALT5 or B4GALT3

53. UDP-GlcNAc:betaGal beta-1,3-N-acetylglucosaminyltransferase, EC 2.4.1.-
   keratan sulfate II (core 4-linked), biosynthesis, precursor 4 + UDP-N-acetylglucosamine -> H+ + keratan sulfate II (core 4-linked), biosynthesis, precursor 5 + UDP  (Golgi apparatus)
   Genes: B3GNT7 or B3GNT2 or B4GAT1 or B3GNT4 or B3GNT8 or B3GNT3

54. carbohydrate sulfotransferase, EC 2.8.2.-
   keratan sulfate II (core 4-linked), biosynthesis, precursor 5 + PAPS -> H+ + keratan sulfate II (core 4-linked), biosynthesis, precursor 6 + PAP  (Golgi apparatus)
   Genes: CHST4 or CHST2 or CHST6

55. beta-1,4-galactosyltransferase, EC 2.4.1.-
   keratan sulfate II (core 4-linked), biosynthesis, precursor 6 + UDP-galactose -> H+ + keratan sulfate II (core 4-linked), biosynthesis, precursor 7 + UDP  (Golgi apparatus)
   Genes: B4GALT1 or B4GALT2 or B4GALT5 or B4GALT3

56. UDP-GlcNAc:betaGal beta-1,3-N-acetylglucosaminyltransferase, EC 2.4.1.-
   keratan sulfate II (core 4-linked), biosynthesis, precursor 7 + UDP-N-acetylglucosamine -> H+ + keratan sulfate II (core 4-linked), biosynthesis, precursor 8 + UDP  (Golgi apparatus)
   Genes: B3GNT7 or B3GNT2 or B4GAT1 or B3GNT4 or B3GNT8 or B3GNT3

57. carbohydrate sulfotransferase, EC 2.8.2.-
   keratan sulfate II (core 4-linked), biosynthesis, precursor 8 + PAPS -> H+ + keratan sulfate II (core 4-linked), biosynthesis, precursor 9 + PAP  (Golgi apparatus)
   Genes: CHST4 or CHST2 or CHST6

58. beta-1,4-galactosyltransferase, EC 2.4.1.-
   keratan sulfate II (core 4-linked), biosynthesis, precursor 9 + UDP-galactose -> H+ + keratan sulfate II (core 4-linked), biosynthesis, precursor 10 + UDP  (Golgi apparatus)
   Genes: B4GALT1 or B4GALT2 or B4GALT5 or B4GALT3

59. carbohydrate sulfotransferase, EC 2.8.2.17, 2.8.2.21
   keratan sulfate II (core 4-linked), biosynthesis, precursor 10 + PAPS -> H+ + keratan sulfate II (core 4-linked) + PAP  (Golgi apparatus)
   Genes: CHST3 or CHST7 or CHST1

Genes: ST3GAL4, ST3GAL3, B3GNT7, B3GNT2, B4GAT1, B3GNT4, B3GNT8, B3GNT3, B4GALT1, B4GALT2, B4GALT5, B4GALT3, CHST4, CHST2, CHST6, CHST3, CHST7, CHST1, ST3GAL1, ST3GAL2, CHST5